A KEGG organism pathway
Organism: Xanthomonas sp. CPBF 426 (Prokaryotes > Bacteria > other Gammaproteobacteria > Xanthomonas)
The steps and any description are KEGG's general ones. This genome's genes are matched to them by orthology.
Only part of this genome's gene assignments is listed here.

Reaction sequence 1 (genes listed for only part of it):
Step 1: Glycine + NAD+ => ADP-5-ethyl-4-methylthiazole-2-carboxylate. Reaction R12026.
Step 2: ADP-5-ethyl-4-methylthiazole-2-carboxylate => 2-(2-Carboxy-4-methylthiazol-5-yl)ethyl phosphate. Reaction R10711.
Step 3: New starting compound: Aminoimidazole ribotide => 4-Amino-2-methyl-5-(phosphooxymethyl)pyrimidine. Aminoimidazole ribotide + S-Adenosyl-L-methionine <=> 4-Amino-2-methyl-5-(phosphooxymethyl)pyrimidine + 5'-Deoxyadenosine + L-Methionine + Formate + CO (R03472, EC 4.1.99.17). Catalysed by phosphomethylpyrimidine synthase: thiC (XSP_003189).
Step 4: 4-Amino-2-methyl-5-(phosphooxymethyl)pyrimidine => 4-Amino-5-hydroxymethyl-2-methylpyrimidine diphosphate. ATP + 4-Amino-2-methyl-5-(phosphooxymethyl)pyrimidine <=> ADP + 4-Amino-5-hydroxymethyl-2-methylpyrimidine diphosphate (R04509, EC 2.7.4.7). Catalysed by hydroxymethylpyrimidine/phosphomethylpyrimidine kinase: thiD (XSP_001811).
Step 5: 4-Amino-5-hydroxymethyl-2-methylpyrimidine diphosphate + 2-(2-Carboxy-4-methylthiazol-5-yl)ethyl phosphate => Thiamin monophosphate. Reaction R10712.
Step 6: Thiamin monophosphate => Thiamin diphosphate. ATP + Thiamin monophosphate <=> ADP + Thiamin diphosphate (R00617, EC 2.7.4.16). Catalysed by thiamine-monophosphate kinase: thiL (XSP_003252).

Further reactions:
  Thiamin monophosphate => Thiamine. Thiamin monophosphate + H2O <=> Thiamine + Orthophosphate (R02135, EC 3.1.3.100). Catalysed by ribosome biogenesis GTPase / thiamine phosphate phosphatase: rsgA (XSP_003234).
  4-Amino-5-hydroxymethyl-2-methylpyrimidine => 4-Amino-2-methyl-5-(phosphooxymethyl)pyrimidine. ATP + 4-Amino-5-hydroxymethyl-2-methylpyrimidine <=> ADP + 4-Amino-2-methyl-5-(phosphooxymethyl)pyrimidine (R03471, EC 2.7.1.49). Catalysed by hydroxymethylpyrimidine/phosphomethylpyrimidine kinase: thiD.
  Thiamin diphosphate => Thiamin monophosphate. Thiamin diphosphate + H2O <=> Thiamin monophosphate + Orthophosphate (R00615, EC 3.6.1.-). Catalysed by ribosome biogenesis GTPase / thiamine phosphate phosphatase: rsgA.
  D-Glyceraldehyde 3-phosphate + Pyruvate => 1-Deoxy-D-xylulose 5-phosphate. Pyruvate + D-Glyceraldehyde 3-phosphate <=> 1-Deoxy-D-xylulose 5-phosphate + CO2 (R05636, EC 2.2.1.7). Catalysed by 1-deoxy-D-xylulose-5-phosphate synthase: dxs (XSP_002451).

This pathway is Thiamine metabolism - Xanthomonas sp. CPBF 426.
KEGG pathway xaz00730
Class: Metabolism > Metabolism of cofactors and vitamins
